Pathway: Carbon metabolism - Panthera uncia (snow leopard)
KEGG pathway puc01200
Organism: Panthera uncia (snow leopard) (Eukaryotes > Animals > Mammals > Carnivora)
Genes are placed on KEGG's reference pathway by orthology. The organism may not use every step.
Class: Pathway map

Pentose phosphate pathway (Pentose phosphate cycle) (module M00004, complete in this genome):
1) beta-D-Glucose 6-phosphate => D-Glucono-1,5-lactone 6-phosphate. beta-D-Glucose 6-phosphate + NADP+ <=> D-Glucono-1,5-lactone 6-phosphate + NADPH + H+ (R02736, EC 1.1.1.363, 1.1.1.49). Catalysed by glucose-6-phosphate 1-dehydrogenase: G6PD (125932095); hexose-6-phosphate dehydrogenase: H6PD (125913608). Alternatively: beta-D-Glucose 6-phosphate + NAD+ <=> D-Glucono-1,5-lactone 6-phosphate + NADH + H+ (R10907, EC 1.1.1.363). Catalysed by glucose-6-phosphate 1-dehydrogenase: G6PD.
2) D-Glucono-1,5-lactone 6-phosphate => 6-Phospho-D-gluconate. D-Glucono-1,5-lactone 6-phosphate + H2O <=> 6-Phospho-D-gluconate (R02035, EC 3.1.1.31). Catalysed by 6-phosphogluconolactonase: PGLS (125929222); hexose-6-phosphate dehydrogenase: H6PD.
3) 6-Phospho-D-gluconate => D-Ribulose 5-phosphate. 6-Phospho-D-gluconate + NADP+ <=> D-Ribulose 5-phosphate + CO2 + NADPH + H+ (R01528, EC 1.1.1.44). Catalysed by 6-phosphogluconate dehydrogenase: PGD (125913133). Alternatively: 6-Phospho-D-gluconate + NAD+ <=> D-Ribulose 5-phosphate + CO2 + NADH + H+ (R10221, EC 1.1.1.343). Catalysed by 6-phosphogluconate dehydrogenase: PGD.
4) D-Ribulose 5-phosphate <=> D-Xylulose 5-phosphate (R01529, EC 5.1.3.1). Catalysed by ribulose-phosphate 3-epimerase: RPE (125911241).
5) From the product of step 3: D-Ribulose 5-phosphate <=> D-Ribose 5-phosphate. D-Ribose 5-phosphate <=> D-Ribulose 5-phosphate (R01056, EC 5.3.1.6). Catalysed by ribose 5-phosphate isomerase A: RPIA (125937421).
6) D-Ribose 5-phosphate + D-Xylulose 5-phosphate <=> Sedoheptulose 7-phosphate + D-Glyceraldehyde 3-phosphate. Sedoheptulose 7-phosphate + D-Glyceraldehyde 3-phosphate <=> D-Ribose 5-phosphate + D-Xylulose 5-phosphate (R01641, EC 2.2.1.1). Catalysed by transketolase: TKTL2 (125923172), TKT (125929473), TKTL1 (125932083).
7) Sedoheptulose 7-phosphate + D-Glyceraldehyde 3-phosphate <=> D-Erythrose 4-phosphate + D-Fructose 6-phosphate (R08575, EC 2.2.1.2). Catalysed by transaldolase: TALDO1 (125937763).
8) D-Erythrose 4-phosphate + D-Xylulose 5-phosphate <=> D-Fructose 6-phosphate + D-Glyceraldehyde 3-phosphate. D-Fructose 6-phosphate + D-Glyceraldehyde 3-phosphate <=> D-Erythrose 4-phosphate + D-Xylulose 5-phosphate (R01067, EC 2.2.1.1). Catalysed by transketolase: TKTL2, TKT, TKTL1.
9) D-Fructose 6-phosphate <=> alpha-D-Glucose 6-phosphate. alpha-D-Glucose 6-phosphate <=> D-Fructose 6-phosphate (R13199, EC 5.3.1.9). Catalysed by glucose-6-phosphate isomerase: GPI (125915289).
10) alpha-D-Glucose 6-phosphate <=> beta-D-Glucose 6-phosphate (R02739, EC 5.3.1.9). Catalysed by glucose-6-phosphate isomerase: GPI.

Glycolysis (Embden-Meyerhof pathway), glucose => pyruvate (module M00001, complete in this genome):
1) alpha-D-Glucose => alpha-D-Glucose 6-phosphate. ATP + alpha-D-Glucose <=> ADP + alpha-D-Glucose 6-phosphate (R01786, EC 2.7.1.1, 2.7.1.2). Catalysed by hexokinase: HK1 (125932691), HKDC1 (125932692), HK3 (125934987), HK2 (125937148); glucokinase: GCK (125929733). Alternatively: alpha-D-Glucose + ADP <=> alpha-D-Glucose 6-phosphate + AMP (R09085, EC 2.7.1.147). Catalysed by ADP-dependent glucokinase: ADPGK (125910120).
2) alpha-D-Glucose 6-phosphate <=> D-Fructose 6-phosphate. Reaction R13199 (GPI), as in step 9 of module M00004.
3) D-Fructose 6-phosphate => D-Fructose 1,6-bisphosphate. ATP + D-Fructose 6-phosphate <=> ADP + D-Fructose 1,6-bisphosphate (R00756, EC 2.7.1.11). Catalysed by 6-phosphofructokinase 1: PFKP (125918508), PFKM (125920192), PFKL (125920667).
4) D-Fructose 1,6-bisphosphate <=> Glycerone phosphate + D-Glyceraldehyde 3-phosphate (R01068, EC 4.1.2.13). Catalysed by fructose-bisphosphate aldolase, class I: ALDOB (125926153), ALDOC (125926835), ALDOA (125928032).
5) Glycerone phosphate <=> D-Glyceraldehyde 3-phosphate. D-Glyceraldehyde 3-phosphate <=> Glycerone phosphate (R01015, EC 5.3.1.1). Catalysed by triosephosphate isomerase (TIM): 125917983, 125917993.
6) D-Glyceraldehyde 3-phosphate <=> 3-Phospho-D-glyceroyl phosphate. D-Glyceraldehyde 3-phosphate + Orthophosphate + NAD+ <=> 3-Phospho-D-glyceroyl phosphate + NADH + H+ (R01061, EC 1.2.1.12). Catalysed by glyceraldehyde 3-phosphate dehydrogenase (phosphorylating): 125911692, GAPDH (125918770), 125919184, 125931362.
7) 3-Phospho-D-glyceroyl phosphate <=> 3-Phospho-D-glycerate. ATP + 3-Phospho-D-glycerate <=> ADP + 3-Phospho-D-glyceroyl phosphate (R01512, EC 2.7.2.3). Catalysed by phosphoglycerate kinase: PGK1 (125931782), PGK2 (125938545).
8) 3-Phospho-D-glycerate <=> 2-Phospho-D-glycerate. 2-Phospho-D-glycerate <=> 3-Phospho-D-glycerate (R01518, EC 5.4.2.11). Catalysed by 2,3-bisphosphoglycerate-dependent phosphoglycerate mutase: PGAM2 (125929728), PGAM1 (125932837).
9) 2-Phospho-D-glycerate <=> Phosphoenolpyruvate. 2-Phospho-D-glycerate <=> Phosphoenolpyruvate + H2O (R00658, EC 4.2.1.11). Catalysed by enolase 1/2/3: ENO1 (125913609), 125918211, 125918217, ENO3 (125927101); enolase 4: ENO4 (125933444).
10) Phosphoenolpyruvate => Pyruvate. ATP + Pyruvate <=> ADP + Phosphoenolpyruvate (R00200, EC 2.7.1.40). Catalysed by pyruvate kinase: PKM (125908932); pyruvate kinase isozymes R/L: PKLR (125925711).

Citrate cycle (TCA cycle, Krebs cycle) (module M00009, complete in this genome):
1) Acetyl-CoA + Oxaloacetate <=> Citrate. Citrate + CoA <=> Acetyl-CoA + H2O + Oxaloacetate (R00351, EC 2.3.3.1). Catalysed by citrate synthase: CS (125920253).
2) Citrate => Isocitrate. Citrate <=> cis-Aconitate + H2O (R01325, EC 4.2.1.3). Catalysed by aconitate hydratase: ACO1 (125918664), ACO2 (125919641). Then: Isocitrate <=> cis-Aconitate + H2O (R01900, EC 4.2.1.3). Catalysed by aconitate hydratase: ACO1, ACO2. Alternatively: Citrate <=> Isocitrate (R01324, EC 4.2.1.3). Catalysed by aconitate hydratase: ACO1, ACO2.
3) Isocitrate => 2-Oxoglutarate. Isocitrate + NADP+ <=> Oxalosuccinate + NADPH + H+ (R01899, EC 1.1.1.42). Catalysed by isocitrate dehydrogenase: IDH2 (125910790), IDH1 (125911254). Then: Oxalosuccinate <=> 2-Oxoglutarate + CO2 (R00268, EC 1.1.1.42). Catalysed by isocitrate dehydrogenase: IDH2, IDH1. Alternatively: Isocitrate + NADP+ <=> 2-Oxoglutarate + CO2 + NADPH + H+ (R00267, EC 1.1.1.42). Catalysed by isocitrate dehydrogenase: IDH2, IDH1. Alternatively: Isocitrate + NAD+ <=> 2-Oxoglutarate + CO2 + NADH + H+ (R00709, EC 1.1.1.41). Catalysed by isocitrate dehydrogenase (NAD+): IDH3A (125910851), 125917084, 125917092, 125935556, IDH3B (125936763).
4) 2-Oxoglutarate + Enzyme N6-(lipoyl)lysine => [Dihydrolipoyllysine-residue succinyltransferase] S-succinyldihydrolipoyllysine. 2-Oxoglutarate + Thiamin diphosphate <=> 3-Carboxy-1-hydroxypropyl-ThPP + CO2 (R00621, EC 1.2.4.2). Catalysed by 2-oxoglutarate dehydrogenase E1 component: OGDH (125929740), OGDHL (125932793). Then: 3-Carboxy-1-hydroxypropyl-ThPP + Enzyme N6-(lipoyl)lysine <=> [Dihydrolipoyllysine-residue succinyltransferase] S-succinyldihydrolipoyllysine + Thiamin diphosphate (R03316, EC 1.2.4.2). Catalysed by 2-oxoglutarate dehydrogenase E1 component: OGDH, OGDHL. Alternatively: 2-Oxoglutarate + Enzyme N6-(lipoyl)lysine <=> [Dihydrolipoyllysine-residue succinyltransferase] S-succinyldihydrolipoyllysine + CO2 (R01700, EC 1.2.4.2). Catalysed by 2-oxoglutarate dehydrogenase E1 component: OGDH, OGDHL.
5) [Dihydrolipoyllysine-residue succinyltransferase] S-succinyldihydrolipoyllysine => Succinyl-CoA + Enzyme N6-(dihydrolipoyl)lysine. Succinyl-CoA + Enzyme N6-(dihydrolipoyl)lysine <=> CoA + [Dihydrolipoyllysine-residue succinyltransferase] S-succinyldihydrolipoyllysine (R02570, EC 2.3.1.61). Catalysed by 2-oxoglutarate dehydrogenase E2 component (dihydrolipoamide succinyltransferase): DLST (125909345).
6) Enzyme N6-(dihydrolipoyl)lysine => Enzyme N6-(lipoyl)lysine. Enzyme N6-(dihydrolipoyl)lysine + NAD+ <=> Enzyme N6-(lipoyl)lysine + NADH + H+ (R07618, EC 1.8.1.4). Catalysed by dihydrolipoyl dehydrogenase: DLD (125929829).
7) Succinyl-CoA <=> Succinate. GTP + Succinate + CoA <=> GDP + Orthophosphate + Succinyl-CoA (R00432, EC 6.2.1.4). Catalysed by succinyl-CoA synthetase alpha subunit: SUCLG1 (125937389); succinyl-CoA synthetase beta subunit: SUCLG2 (125930706), SUCLA2 (125933781). Alternatively: ITP + Succinate + CoA <=> IDP + Orthophosphate + Succinyl-CoA (R00727, EC 6.2.1.4). Catalysed by succinyl-CoA synthetase alpha subunit: SUCLG1; succinyl-CoA synthetase beta subunit: SUCLG2, SUCLA2.
8) Succinate <=> Fumarate. Quinone + Succinate <=> Hydroquinone + Fumarate (R02164, EC 1.3.5.1). Catalysed by succinate dehydrogenase (ubiquinone) flavoprotein subunit: SDHA (125934758); succinate dehydrogenase (ubiquinone) iron-sulfur subunit: SDHB (125913055); succinate dehydrogenase (ubiquinone) cytochrome b560 subunit: SDHC (125925571); succinate dehydrogenase (ubiquinone) membrane anchor subunit: SDHD (125909889).
9) Fumarate <=> (S)-Malate. (S)-Malate <=> Fumarate + H2O (R01082, EC 4.2.1.2). Catalysed by fumarate hydratase, class II: FH (125925106).
10) (S)-Malate <=> Oxaloacetate. (S)-Malate + NAD+ <=> Oxaloacetate + NADH + H+ (R00342, EC 1.1.1.37). Catalysed by malate dehydrogenase: MDH1 (125936264); malate dehydrogenase: MDH2 (125928510).

Glycine cleavage system (module M00621, complete in this genome):
1) Glycine + Lipoylprotein <=> [Protein]-S8-aminomethyldihydrolipoyllysine + CO2 (R03425, EC 1.4.4.2). Catalysed by glycine cleavage system P protein (glycine dehydrogenase): GLDC (125925544).
2) [Protein]-S8-aminomethyldihydrolipoyllysine + Tetrahydrofolate <=> Dihydrolipoylprotein + 5,10-Methylenetetrahydrofolate + Ammonia (R04125, EC 2.1.2.10). Catalysed by glycine cleavage system T protein (aminomethyltransferase): AMT (125929344).
3) Dihydrolipoylprotein => Lipoylprotein. Dihydrolipoylprotein + NAD+ <=> Lipoylprotein + NADH + H+ (R03815, EC 1.8.1.4). Catalysed by dihydrolipoyl dehydrogenase: DLD.
4) From the substrate of step 2: Glycine + Tetrahydrofolate => Ammonia + 5,10-Methylenetetrahydrofolate. Glycine + Tetrahydrofolate + NAD+ <=> 5,10-Methylenetetrahydrofolate + Ammonia + CO2 + NADH + H+ (R01221, EC 1.4.1.27). Catalysed by glycine cleavage system P protein (glycine dehydrogenase): GLDC; dihydrolipoyl dehydrogenase: DLD; glycine cleavage system T protein (aminomethyltransferase): AMT; glycine cleavage system H protein: GCSH (125916594), 125932192.

Serine biosynthesis, glycerate-3P => serine (module M00020, complete in this genome):
1) 3-Phospho-D-glycerate => 3-Phosphonooxypyruvate. 3-Phospho-D-glycerate + NAD+ <=> 3-Phosphonooxypyruvate + NADH + H+ (R01513, EC 1.1.1.95). Catalysed by D-3-phosphoglycerate dehydrogenase / 2-oxoglutarate reductase: PHGDH (125912193).
2) 3-Phosphonooxypyruvate => O-Phospho-L-serine. O-Phospho-L-serine + 2-Oxoglutarate <=> 3-Phosphonooxypyruvate + L-Glutamate (R04173, EC 2.6.1.52). Catalysed by phosphoserine aminotransferase: PSAT1 (125925179).
3) O-Phospho-L-serine => L-Serine. O-Phospho-L-serine + H2O <=> L-Serine + Orthophosphate (R00582, EC 3.1.3.3). Catalysed by phosphoserine phosphatase: PSPH (125928143).

Propanoyl-CoA metabolism, propanoyl-CoA => succinyl-CoA (module M00741, complete in this genome):
1) Propanoyl-CoA => (S)-Methylmalonyl-CoA. ATP + Propanoyl-CoA + HCO3- <=> ADP + Orthophosphate + (S)-Methylmalonyl-CoA (R01859, EC 6.4.1.3). Catalysed by propionyl-CoA carboxylase alpha subunit: PCCA (125933921); propionyl-CoA carboxylase beta subunit: PCCB (125921312).
2) (S)-Methylmalonyl-CoA => (R)-Methylmalonyl-CoA. (R)-Methylmalonyl-CoA <=> (S)-Methylmalonyl-CoA (R02765, EC 5.1.99.1). Catalysed by methylmalonyl-CoA/ethylmalonyl-CoA epimerase: MCEE (125910223).
3) (R)-Methylmalonyl-CoA <=> Succinyl-CoA (R00833, EC 5.4.99.2). Catalysed by methylmalonyl-CoA mutase: MMUT (125938544).

Reductive pentose phosphate cycle (Calvin cycle) (module M00165, partly present):
1) CO2 + D-Ribulose 1,5-bisphosphate => 3-Phospho-D-glycerate. Reaction R00024. No gene is listed for this step.
2) 3-Phospho-D-glycerate <=> 3-Phospho-D-glyceroyl phosphate. Reaction R01512 (PGK1, PGK2), as in step 7 of module M00001.
3) 3-Phospho-D-glyceroyl phosphate <=> D-Glyceraldehyde 3-phosphate. Reaction R01061 (125911692, GAPDH, 125919184, 125931362), as in step 6 of module M00001.
4) D-Glyceraldehyde 3-phosphate <=> Glycerone phosphate. Reaction R01015 (125917983, 125917993), as in step 5 of module M00001.
5) D-Glyceraldehyde 3-phosphate + Glycerone phosphate <=> D-Fructose 1,6-bisphosphate. Reaction R01068 (ALDOB, ALDOC, ALDOA), as in step 4 of module M00001.
6) D-Fructose 1,6-bisphosphate => D-Fructose 6-phosphate. D-Fructose 1,6-bisphosphate + H2O <=> D-Fructose 6-phosphate + Orthophosphate (R00762, EC 3.1.3.11). Catalysed by fructose-1,6-bisphosphatase I: FBP2 (125910199), FBP1 (125910266).
7) D-Fructose 6-phosphate + D-Glyceraldehyde 3-phosphate <=> D-Erythrose 4-phosphate + D-Xylulose 5-phosphate. Reaction R01067 (TKTL2, TKT, TKTL1), as in step 8 of module M00004.
8) D-Erythrose 4-phosphate + Glycerone phosphate => Sedoheptulose 1,7-bisphosphate. Sedoheptulose 1,7-bisphosphate <=> Glycerone phosphate + D-Erythrose 4-phosphate (R01829, EC 4.1.2.13). Catalysed by fructose-bisphosphate aldolase, class I: ALDOB, ALDOC, ALDOA.
9) From the product of step 7: D-Erythrose 4-phosphate + D-Fructose 6-phosphate <=> Sedoheptulose 7-phosphate + D-Glyceraldehyde 3-phosphate. Reaction R08575 (TALDO1), as in step 7 of module M00004.
10) From the product of step 8: Sedoheptulose 1,7-bisphosphate => Sedoheptulose 7-phosphate. Reaction R01845. No gene is listed for this step.
11) Sedoheptulose 7-phosphate + D-Glyceraldehyde 3-phosphate <=> D-Ribose 5-phosphate + D-Xylulose 5-phosphate. Reaction R01641 (TKTL2, TKT, TKTL1), as in step 6 of module M00004.
12) D-Ribose 5-phosphate <=> D-Ribulose 5-phosphate. Reaction R01056 (RPIA), as in step 5 of module M00004.
13) From the product of step 11: D-Xylulose 5-phosphate <=> D-Ribulose 5-phosphate. Reaction R01529 (RPE), as in step 4 of module M00004.
14) D-Ribulose 5-phosphate => D-Ribulose 1,5-bisphosphate. Reaction R01523. No gene is listed for this step.

Photorespiration (module M00532, partly present):
1) D-Ribulose 1,5-bisphosphate => 2-Phosphoglycolate + 3-Phospho-D-glycerate. Reaction R03140. No gene is listed for this step.
2) 2-Phosphoglycolate => Glycolate. 2-Phosphoglycolate + H2O <=> Glycolate + Orthophosphate (R01334, EC 3.1.3.18). Catalysed by phosphoglycolate phosphatase: PGP (125927184).
3) Glycolate + Oxygen <=> Glyoxylate + Hydrogen peroxide (R00475, EC 1.1.3.15). Catalysed by (S)-2-hydroxy-acid oxidase: HAO2 (125912197), HAO1 (125936808).
4) Hydrogen peroxide => Oxygen. 2 Hydrogen peroxide <=> Oxygen + 2 H2O (R00009, EC 1.11.1.6). Catalysed by catalase: CAT (125934840).
5) From the product of step 3: Glyoxylate + L-Glutamate => 2-Oxoglutarate + Glycine. Glycine + 2-Oxoglutarate <=> Glyoxylate + L-Glutamate (R00372, EC 2.6.1.44). Catalysed by alanine-glyoxylate transaminase / (R)-3-amino-2-methylpropionate-pyruvate transaminase: AGXT2 (125935292); alanine-glyoxylate transaminase / serine-glyoxylate transaminase / serine-pyruvate transaminase: AGXT (125910990).
Alternative to step 5: Glyoxylate => Glycine. L-Alanine + Glyoxylate <=> Pyruvate + Glycine (R00369, EC 2.6.1.44). Catalysed by alanine-glyoxylate transaminase / (R)-3-amino-2-methylpropionate-pyruvate transaminase: AGXT2; alanine-glyoxylate transaminase / serine-glyoxylate transaminase / serine-pyruvate transaminase: AGXT.
6) Glycine => L-Serine. 5,10-Methylenetetrahydrofolate + Glycine + H2O <=> Tetrahydrofolate + L-Serine (R00945, EC 2.1.2.1). Catalysed by glycine hydroxymethyltransferase: SHMT2 (125919234), SHMT1 (125926949).
7) L-Serine + Glyoxylate <=> Hydroxypyruvate + Glycine (R00588, EC 2.6.1.45). Catalysed by alanine-glyoxylate transaminase / serine-glyoxylate transaminase / serine-pyruvate transaminase: AGXT.
8) Hydroxypyruvate => D-Glycerate. Reaction R01388 or R01392. No gene is listed for this step.
9) D-Glycerate => 3-Phospho-D-glycerate. Reaction R01514. No gene is listed for this step.
10) From the product of step 7: Glycine => Ammonia. Reaction R01221 (GLDC, DLD, AMT, GCSH, 125932192), as in step 4 of module M00621.

Malonate semialdehyde pathway, propanoyl-CoA => acetyl-CoA (module M00013, partly present):
1) Propanoyl-CoA => Propenoyl-CoA. Electron-transferring flavoprotein + Propanoyl-CoA <=> Reduced electron-transferring flavoprotein + Propenoyl-CoA (R04432, EC 1.3.8.1). Catalysed by butyryl-CoA dehydrogenase: ACADS (125914079). Alternatively: Propanoyl-CoA + Oxygen <=> Propenoyl-CoA + Hydrogen peroxide (R12356, EC 1.3.3.6). Catalysed by acyl-CoA oxidase: ACOX3 (125922586), ACOX1 (125926346).
2) Propenoyl-CoA => 3-Hydroxypropionyl-CoA. 3-Hydroxypropionyl-CoA <=> Propenoyl-CoA + H2O (R03045, EC 4.2.1.17). Catalysed by enoyl-CoA hydratase: ECHS1 (125933076).
3) 3-Hydroxypropionyl-CoA => 3-Hydroxypropanoate. 3-Hydroxypropanoate + CoA <=> 3-Hydroxypropionyl-CoA + H2O (R03158, EC 3.1.2.4). Catalysed by 3-hydroxyisobutyryl-CoA hydrolase: HIBCH (125911464).
4) 3-Hydroxypropanoate => 3-Oxopropanoate. Reaction R01608. No gene is listed for this step.
5) 3-Oxopropanoate => Acetyl-CoA. 3-Oxopropanoate + CoA + NAD+ <=> Acetyl-CoA + CO2 + NADH + H+ (R00705, EC 1.2.1.18, 1.2.1.27). Catalysed by malonate-semialdehyde dehydrogenase (acetylating) / methylmalonate-semialdehyde dehydrogenase: ALDH6A1 (125908688). Alternatively: 3-Oxopropanoate + CoA + NADP+ <=> Acetyl-CoA + CO2 + NADPH + H+ (R00706, EC 1.2.1.18). Catalysed by malonate-semialdehyde dehydrogenase (acetylating) / methylmalonate-semialdehyde dehydrogenase: ALDH6A1.

C4-dicarboxylic acid cycle, NAD - malic enzyme type (module M00171, partly present):
1) Phosphoenolpyruvate => Oxaloacetate. Reaction R00345. No gene is listed for this step.
2) Oxaloacetate <=> L-Aspartate. L-Aspartate + 2-Oxoglutarate <=> Oxaloacetate + L-Glutamate (R00355, EC 2.6.1.1). Catalysed by aspartate aminotransferase, cytoplasmic: GOT1L1 (125923270), GOT1 (125932867); aspartate aminotransferase, mitochondrial: GOT2 (125915105).
3) L-Aspartate <=> Oxaloacetate. Reaction R00355 (GOT1L1, GOT1, GOT2), as in step 2 of module M00171.
4) Oxaloacetate <=> (S)-Malate. Reaction R00342 (MDH1, MDH2), as in step 10 of module M00009.
5) (S)-Malate <=> Pyruvate. (S)-Malate + NAD+ <=> Pyruvate + CO2 + NADH + H+ (R00214, EC 1.1.1.38). Catalysed by malate dehydrogenase (oxaloacetate-decarboxylating): ME2 (125914593).
6) Pyruvate <=> L-Alanine. L-Alanine + 2-Oxoglutarate <=> Pyruvate + L-Glutamate (R00258, EC 2.6.1.2). Catalysed by alanine transaminase: GPT2 (125915216), GPT (125924289).
7) L-Alanine <=> Pyruvate. Reaction R00258 (GPT2, GPT), as in step 6 of module M00171.
8) Pyruvate => Phosphoenolpyruvate. Reaction R00206. No gene is listed for this step.

Further reactions:
Crotonoyl-CoA <=> (S)-3-Hydroxybutanoyl-CoA. (S)-3-Hydroxybutanoyl-CoA <=> Crotonoyl-CoA + H2O (R03026, EC 4.2.1.17). Catalysed by enoyl-CoA hydratase: ECHS1.
Acetoacetyl-CoA <=> Acetyl-CoA. 2 Acetyl-CoA <=> CoA + Acetoacetyl-CoA (R00238, EC 2.3.1.9). Catalysed by acetyl-CoA C-acetyltransferase: ACAT1 (125910288), ACAT2 (125939023).
(2S)-Ethylmalonyl-CoA <=> (2R)-Ethylmalonyl-CoA (R09979, EC 5.1.99.1). Catalysed by methylmalonyl-CoA/ethylmalonyl-CoA epimerase: MCEE.
Pyruvate => Oxaloacetate. ATP + Pyruvate + HCO3- <=> ADP + Orthophosphate + Oxaloacetate (R00344, EC 6.4.1.1). Catalysed by pyruvate carboxylase: PC (125911661).
D-Glycerate => 2-Phospho-D-glycerate. D-Glycerate + ATP <=> 2-Phospho-D-glycerate + ADP (R08572, EC 2.7.1.165). Catalysed by glycerate 2-kinase: GLYCTK (125929441).
Acetate => Acetyl-CoA. ATP + Acetate + CoA <=> AMP + Diphosphate + Acetyl-CoA (R00235, EC 6.2.1.1). Catalysed by acetyl-CoA synthetase: ACSS1 (125936173), ACSS2 (125936685).
Glycerone => Glycerone phosphate. ATP + Glycerone <=> ADP + Glycerone phosphate (R01011, EC 2.7.1.29). Catalysed by triose/dihydroxyacetone kinase / FAD-AMP lyase (cyclizing): TKFC (125932693).
(S)-Malate <=> Pyruvate + CO2. (S)-Malate + NADP+ <=> Pyruvate + CO2 + NADPH + H+ (R00216, EC 1.1.1.40). Catalysed by malate dehydrogenase (oxaloacetate-decarboxylating)(NADP+): ME3 (125938053), ME1 (125938662).
D-Ribose 5-phosphate <=> 5-Phospho-alpha-D-ribose 1-diphosphate. ATP + D-Ribose 5-phosphate <=> AMP + 5-Phospho-alpha-D-ribose 1-diphosphate (R01049, EC 2.7.6.1). Catalysed by ribose-phosphate pyrophosphokinase: PRPS1L1 (125930824), PRPS2 (125931477), PRPS1 (125932232).
2-Oxoglutarate <=> L-Glutamate. L-Glutamate + NADP+ + H2O <=> 2-Oxoglutarate + Ammonia + NADPH + H+ (R00248, EC 1.4.1.3). Catalysed by glutamate dehydrogenase (NAD(P)+): GLUD1 (125933323).
Pyruvate => Acetyl-CoA. Pyruvate + CoA + NAD+ <=> Acetyl-CoA + CO2 + NADH + H+ (R00209, EC 1.2.1.104). Catalysed by pyruvate dehydrogenase E1 component subunit alpha: PDHA2 (125922944), PDHA1 (125931528); pyruvate dehydrogenase E1 component subunit beta: PDHB (125929526); dihydrolipoyl dehydrogenase: DLD; pyruvate dehydrogenase E2 component (dihydrolipoyllysine-residue acetyltransferase): DLAT (125909718).
Butanoyl-CoA => Crotonoyl-CoA. Butanoyl-CoA + FAD <=> FADH2 + Crotonoyl-CoA (R01175, EC 1.3.3.6, 1.3.8.1). Catalysed by acyl-CoA oxidase: ACOX3, ACOX1; butyryl-CoA dehydrogenase: ACADS.
2-Oxoglutarate => Succinyl-CoA. 2-Oxoglutarate + CoA + NAD+ <=> Succinyl-CoA + CO2 + NADH + H+ (R08549, EC 1.2.1.105). Catalysed by 2-oxoglutarate dehydrogenase E1 component: OGDH, OGDHL; dihydrolipoyl dehydrogenase: DLD; 2-oxoglutarate dehydrogenase E2 component (dihydrolipoamide succinyltransferase): DLST.
alpha-D-Glucose 6-phosphate <=> beta-D-Fructose 6-phosphate (R02740, EC 5.3.1.9). Catalysed by glucose-6-phosphate isomerase: GPI.
L-Serine => Ammonia + Pyruvate. L-Serine <=> Pyruvate + Ammonia (R00220, EC 4.3.1.17, 4.3.1.19). Catalysed by L-serine/L-threonine ammonia-lyase: SDSL (125914157), SDS (125914159).
Ammonia => Carbamoyl phosphate. 2 ATP + Ammonia + CO2 + H2O <=> 2 ADP + Orthophosphate + Carbamoyl phosphate (R00149, EC 6.3.4.16). Catalysed by carbamoyl-phosphate synthase (ammonia): CPS1 (125911234).
D-Gluconic acid => 6-Phospho-D-gluconate. ATP + D-Gluconic acid <=> ADP + 6-Phospho-D-gluconate (R01737, EC 2.7.1.12). Catalysed by gluconokinase: IDNK (125935951).
Formaldehyde => Formate. S-Formylglutathione + H2O <=> Formate + Glutathione (R00527, EC 3.1.2.12). Catalysed by S-formylglutathione hydrolase: ESD (125933787).
Formaldehyde => Formate. S-(Hydroxymethyl)glutathione + NAD+ <=> S-Formylglutathione + NADH + H+ (R06983, EC 1.1.1.284). Catalysed by S-(hydroxymethyl)glutathione dehydrogenase / alcohol dehydrogenase: 125922958.
D-Glucono-1,5-lactone => D-Gluconic acid. D-Glucono-1,5-lactone + H2O <=> D-Gluconic acid (R01519, EC 3.1.1.17). Catalysed by gluconolactonase: RGN (125932144).

Modules complete in this genome:
Serine biosynthesis, glycerate-3P => serine (M00020)
Citrate cycle, first carbon oxidation, oxaloacetate => 2-oxoglutarate (M00010)
Citrate cycle, second carbon oxidation, 2-oxoglutarate => oxaloacetate (M00011)
Glycolysis, core module involving three-carbon compounds (M00002)
Pentose phosphate pathway (Pentose phosphate cycle) (M00004)
PRPP biosynthesis, ribose-5P => PRPP (M00005)
Pentose phosphate pathway, oxidative phase, glucose-6P => ribulose-5P (M00006)
Glycolysis (Embden-Meyerhof pathway), glucose => pyruvate (M00001)
Pentose phosphate pathway, non-oxidative phase, fructose-6P => ribose-5P (M00007)
Citrate cycle (TCA cycle, Krebs cycle) (M00009)
Propanoyl-CoA metabolism, propanoyl-CoA => succinyl-CoA (M00741)
Glycine cleavage system (M00621)
Pyruvate oxidation, pyruvate => acetyl-CoA (M00307)
